AGORA2 Bacillus cereus VD045: Starch and sucrose metabolism
Organism: Bacillus cereus VD045
24 reactions and 23 genes.

- 8 Water + starch, structure 1 (1,6-{7[1,4-Glc], 4[1,4-Glc]}) => 8 D-glucose + starch, structure 2 (1,6-{2[1,4-Glc], [1,4-Glc]}) in the extracellular space. Alpha-Amylase, Extracellular (Strch1 -> Strch2), no gene assigned.
- Water + starch, structure 2 (1,6-{2[1,4-Glc], [1,4-Glc]}) => D-glucose + Maltose in the extracellular space. Oligo-1, 6-Glucosidase (Strch2 ->Strch3), Extracellular, no gene assigned.
- glycogen, structure 2 (glycogenin-1,6-{7[1,4-Glc], 4[1,4-Glc]}) + 8 Water => 8 D-glucose + glycogen, structure 4 (glycogenin-1,6-{2[1,4-Glc], [1,4-Glc]}) in the extracellular space. Alpha-Amylase, Extracellular (Glygn2 -> Glygn4), no gene assigned.
- glycogen, structure 4 (glycogenin-1,6-{2[1,4-Glc], [1,4-Glc]}) + Water => D-glucose + glycogen, structure 5 (glycogenin-2[1,4-Glc]) in the extracellular space. Oligo-1, 6-Glucosidase (Glygn4 -> Glygn5), Extracellular, no gene assigned.
- glycogen, structure 5 (glycogenin-2[1,4-Glc]) + Water => Tyr-194 of apo-glycogenin protein (primer for glycogen synthesis) + Maltose in the extracellular space. Glucoamylase, Extracellular (Glygn5 -> Malt), no gene assigned.
- cellobiose + Water => 2 D-glucose in the cytosol. 1,4-beta-D-Glucan glucohydrolase (EC 3.2.1.21), encoded by IIE_RS06395.
- Water + alpha-Methyl-D-glucoside <=> D-glucose + methanol in the cytosol. beta-glucosidase (methyl-alpha-D-glucoside) (EC 3.2.1.21), encoded by IIE_RS06395.
- Water + beta-Methylglucoside <=> D-glucose + methanol in the cytosol. beta-glucosidase (EC 3.2.1.21), encoded by IIE_RS06395.
- 2 Sucrose <=> 1F-beta-D-Fructosylsucrose + D-glucose in the cytosol. Sucrose:sucrose 1F-beta-D-fructosyltransferase, encoded by IIE_RS29050 or WP_000658370.1 or IIE_RS01110 or WP_000150181.1.
- Dextrin + 5 Water => 6 D-glucose in the cytosol. Maltodextrin glucosidase (dextrin) (EC 3.2.1.20), encoded by WP_001044710.1 or WP_002164440.1 or IIE_RS04760.
- ADP alpha-D-glucoside(2-) => ADP + Glycogen + proton in the cytosol. glycogen synthase (ADPGlc) (EC 2.4.1.21), encoded by IIE_RS00145.
- Glycogen + hydrogenphosphate => D-Glucose 1-phosphate in the cytosol. glycogen phosphorylase, encoded by WP_000494099.1 or IIE_RS00150.
- 3-Phospho-D-glyceroyl phosphate + D-Glucose 1-phosphate => 3-Phospho-D-glycerate + Alpha-D-Glucose 1,6-bisphosphate in the cytosol. 3 phospho D glyceroyl phosphate alpha D glucose 1 phosphate 6 phosphotransferase, encoded by IIE_RS01560.
- CTP + D-Glucose 1-phosphate + proton <=> CDPglucose + Diphosphate in the cytosol. Glucose-1-phosphate cytidylyltransferase (EC 2.7.7.33), encoded by WP_000648807.1 or IIE_RS07665 or WP_000864434.1 or IIE_RS08475.
- 2 D-Glucose 1-phosphate + proton => Alpha-D-Glucose 1,6-bisphosphate + D-glucose in the cytosol. D Glucose 1 phosphate D glucose 1 phosphate 6 phosphotransferase irreversible, encoded by WP_001227519.1.
- Water + Isomaltose, Brachiose => 2 D-glucose in the cytosol. Isomaltose 6-alpha-D-glucanohydrolase (EC 3.2.1.10), encoded by WP_001044710.1 or IIE_RS04760 or WP_002164440.1.
- Water + maltoheptaose => D-glucose + Maltohexaose in the cytosol. Maltodextrin glucosidase (maltoheptaose) (EC 3.2.1.1), encoded by WP_002164440.1 or IIE_RS04760 or WP_001044710.1.
- Water + Maltohexaose => D-glucose + maltopentaose in the cytosol. Maltodextrin glucosidase (maltohexaose) (EC 3.2.1.1), encoded by IIE_RS04760 or WP_002164440.1 or WP_001044710.1.
- Water + maltopentaose => D-glucose + Maltotetraose in the cytosol. Maltodextrin glucosidase (maltopentaose) (EC 3.2.1.1), encoded by WP_002164440.1 or IIE_RS04760 or WP_001044710.1.
- Water + Maltotetraose => D-glucose + maltotriose in the cytosol. Maltodextrin glucosidase (maltotetraose) (EC 3.2.1.1), encoded by WP_001044710.1 or IIE_RS04760 or WP_002164440.1.
- Water + maltotriose => D-glucose + Maltose in the cytosol. Maltodextrin Glucosidase (Maltotriose) (EC 3.2.1.20), encoded by WP_002164440.1 or IIE_RS04760 or WP_001044710.1.
- Water + Maltose => 2 D-glucose in the cytosol. Alpha-Glucosidase (EC 3.2.1.20), encoded by (IIE_RS04760 or WP_002164440.1 or WP_001044710.1) or IIE_RS28170.
- Acetyl-CoA + Maltose <=> Acetyl-maltose + Coenzyme A in the cytosol. maltose O-acetyltransferase (EC 2.3.1.79), encoded by (WP_000845586.1 or IIE_RS01255) or (IIE_RS12375 or IIE_RS07885).
- Water + alpha,alpha-Trehalose 6-phosphate => D-Glucose 6-phosphate + D-glucose in the cytosol. trehalose-6-phosphate hydrolase (EC 3.2.1.93), encoded by IIE_RS29220.